Glutathione metabolism - Cellvibrio sp. KY-GH-1
KEGG pathway ceg00480
Organism: Cellvibrio sp. KY-GH-1 (Prokaryotes > Bacteria > other Gammaproteobacteria > Cellvibrio)
Derived from the reference map by orthology, which does not show that the pathway is active here.
Class: Metabolism > Metabolism of other amino acids

## Glutathione biosynthesis, glutamate => glutathione (module M00118, complete in this genome)
1. L-Glutamate => gamma-L-Glutamyl-L-cysteine. ATP + L-Glutamate + L-Cysteine <=> ADP + Orthophosphate + gamma-L-Glutamyl-L-cysteine (R00894, EC 6.3.2.2). Catalysed by glutamate---cysteine ligase: D0C16_19140.
2. gamma-L-Glutamyl-L-cysteine => Glutathione. ATP + gamma-L-Glutamyl-L-cysteine + Glycine <=> ADP + Orthophosphate + Glutathione (R00497, EC 6.3.2.3). Catalysed by glutathione synthase: D0C16_16465.

## Further reactions
* Glutathione => Glutathione disulfide. Hydrogen peroxide + 2 Glutathione <=> Glutathione disulfide + 2 H2O (R00274, EC 1.11.1.9). Catalysed by glutathione peroxidase: D0C16_18950, D0C16_21825.
* Glutathione => Cys-Gly + L-Glutamate. Glutathione + H2O <=> Cys-Gly + L-Glutamate (R00494, EC 3.4.19.13). Catalysed by gamma-glutamyltranspeptidase / glutathione hydrolase: ggt (D0C16_00265).
* Cys-Gly => Glycine + L-Cysteine. Cys-Gly + H2O <=> L-Cysteine + Glycine (R00899, EC 3.4.11.1, 3.4.11.2). Catalysed by leucyl aminopeptidase: D0C16_05060; aminopeptidase N: D0C16_06650.
* Glutathione + L-Amino acid => (5-L-Glutamyl)-L-amino acid + Cys-Gly. Glutathione + L-Amino acid <=> Cys-Gly + (5-L-Glutamyl)-L-amino acid (R01262, EC 2.3.2.2). Catalysed by gamma-glutamyltranspeptidase / glutathione hydrolase: ggt.
* RX + Glutathione => R-S-Glutathione. RX + Glutathione <=> Halide + R-S-Glutathione (R03522, EC 2.5.1.18). Catalysed by glutathione S-transferase: D0C16_23855, D0C16_11165, D0C16_12760, D0C16_13310, D0C16_19240, D0C16_20840.
* R-S-Glutathione => R-S-Cysteinylglycine + L-Glutamate. R-S-Glutathione + H2O <=> R-S-Cysteinylglycine + L-Glutamate (R03916, EC 2.3.2.2). Catalysed by gamma-glutamyltranspeptidase / glutathione hydrolase: ggt.
* R-S-Cysteinylglycine => S-Substituted L-cysteine + Glycine. R-S-Cysteinylglycine + H2O <=> S-Substituted L-cysteine + Glycine (R04951, EC 3.4.11.1, 3.4.11.2). Catalysed by leucyl aminopeptidase: D0C16_05060; aminopeptidase N: D0C16_06650.
* NADP+ => NADPH. Isocitrate + NADP+ <=> 2-Oxoglutarate + CO2 + NADPH + H+ (R00267, EC 1.1.1.42). Catalysed by isocitrate dehydrogenase: D0C16_23685.
* NADP+ => NADPH. 6-Phospho-D-gluconate + NADP+ <=> D-Ribulose 5-phosphate + CO2 + NADPH + H+ (R01528, EC 1.1.1.44). Catalysed by 6-phosphogluconate dehydrogenase: gnd (D0C16_20430).
* NADP+ => NADPH. beta-D-Glucose 6-phosphate + NADP+ <=> D-Glucono-1,5-lactone 6-phosphate + NADPH + H+ (R02736, EC 1.1.1.363, 1.1.1.49). Catalysed by glucose-6-phosphate 1-dehydrogenase: zwf (D0C16_09000).
* Putrescine => Spermidine. S-Adenosylmethioninamine + Putrescine <=> 5'-Methylthioadenosine + Spermidine (R01920, EC 2.5.1.16). Catalysed by spermidine synthase: D0C16_04395.
* Cadaverine => Aminopropylcadaverine. S-Adenosylmethioninamine + Cadaverine <=> 5'-Methylthioadenosine + Aminopropylcadaverine (R08359, EC 2.5.1.16). Catalysed by spermidine synthase: D0C16_04395.

## Modules complete in this genome
* Glutathione biosynthesis, glutamate => glutathione (M00118)
